Pathway: 2-Oxocarboxylic acid metabolism - Komagataeibacter sucrofermentans
KEGG pathway ksu01210
Organism: Komagataeibacter sucrofermentans (Prokaryotes > Bacteria > Alphaproteobacteria > Komagataeibacter)
Genes are placed on KEGG's reference pathway by orthology. The organism may not use every step.
Class: Pathway map

[Valine/isoleucine biosynthesis, pyruvate => valine / 2-oxobutanoate => isoleucine (module M00019, complete in this genome)]
(1) Pyruvate => (S)-2-Acetolactate. (S)-2-Acetolactate + CO2 <=> 2 Pyruvate (R00226, EC 2.2.1.6). Catalysed by acetolactate synthase I/II/III large subunit: alsS (ACM0P6_07840), ilvB (ACM0P6_09135); acetolactate synthase I/III small subunit: ilvN (ACM0P6_09130).
(2) (S)-2-Acetolactate <=> 3-Hydroxy-3-methyl-2-oxobutanoic acid (R05071, EC 1.1.1.86). Catalysed by ketol-acid reductoisomerase: ilvC (ACM0P6_09125).
(3) 3-Hydroxy-3-methyl-2-oxobutanoic acid => (R)-2,3-Dihydroxy-3-methylbutanoate. (R)-2,3-Dihydroxy-3-methylbutanoate + NADP+ <=> 3-Hydroxy-3-methyl-2-oxobutanoic acid + NADPH + H+ (R04440, EC 1.1.1.86). Catalysed by ketol-acid reductoisomerase: ilvC.
  Alternative to steps 2-3: (S)-2-Acetolactate => (R)-2,3-Dihydroxy-3-methylbutanoate. (R)-2,3-Dihydroxy-3-methylbutanoate + NADP+ <=> (S)-2-Acetolactate + NADPH + H+ (R04439, EC 1.1.1.86). Catalysed by ketol-acid reductoisomerase: ilvC.
(4) (R)-2,3-Dihydroxy-3-methylbutanoate => 3-Methyl-2-oxobutanoic acid. (R)-2,3-Dihydroxy-3-methylbutanoate <=> 3-Methyl-2-oxobutanoic acid + H2O (R04441, EC 4.2.1.9). Catalysed by dihydroxy-acid dehydratase: ilvD (ACM0P6_11135).
(5) 3-Methyl-2-oxobutanoic acid <=> L-Valine. L-Valine + 2-Oxoglutarate <=> 3-Methyl-2-oxobutanoic acid + L-Glutamate (R01214, EC 2.6.1.42). Catalysed by branched-chain amino acid aminotransferase: ACM0P6_09510, ACM0P6_10475.
(6) New starting compound: 2-Oxobutanoate => (S)-2-Aceto-2-hydroxybutanoate. Pyruvate + 2-Oxobutanoate <=> (S)-2-Aceto-2-hydroxybutanoate + CO2 (R08648, EC 2.2.1.6). Catalysed by acetolactate synthase I/II/III large subunit: alsS, ilvB; acetolactate synthase I/III small subunit: ilvN.
(7) (S)-2-Aceto-2-hydroxybutanoate <=> (R)-3-Hydroxy-3-methyl-2-oxopentanoate (R05069, EC 1.1.1.86). Catalysed by ketol-acid reductoisomerase: ilvC.
(8) (R)-3-Hydroxy-3-methyl-2-oxopentanoate => (R)-2,3-Dihydroxy-3-methylpentanoate. (R)-2,3-Dihydroxy-3-methylpentanoate + NADP+ <=> (R)-3-Hydroxy-3-methyl-2-oxopentanoate + NADPH + H+ (R05068, EC 1.1.1.86). Catalysed by ketol-acid reductoisomerase: ilvC.
(9) (R)-2,3-Dihydroxy-3-methylpentanoate => (S)-3-Methyl-2-oxopentanoic acid. (R)-2,3-Dihydroxy-3-methylpentanoate <=> (S)-3-Methyl-2-oxopentanoic acid + H2O (R05070, EC 4.2.1.9). Catalysed by dihydroxy-acid dehydratase: ilvD.
(10) (S)-3-Methyl-2-oxopentanoic acid <=> L-Isoleucine. L-Isoleucine + 2-Oxoglutarate <=> (S)-3-Methyl-2-oxopentanoic acid + L-Glutamate (R02199, EC 2.6.1.42). Catalysed by branched-chain amino acid aminotransferase: ACM0P6_09510, ACM0P6_10475.

[Citrate cycle, first carbon oxidation, oxaloacetate => 2-oxoglutarate (module M00010, complete in this genome)]
(1) Oxaloacetate + Acetyl-CoA => Citrate. Citrate + CoA <=> Acetyl-CoA + H2O + Oxaloacetate (R00351, EC 2.3.3.1). Catalysed by citrate synthase: gltA (ACM0P6_03910).
(2) Citrate => Isocitrate. Citrate <=> cis-Aconitate + H2O (R01325, EC 4.2.1.3). Catalysed by aconitate hydratase A / 2-methylisocitrate dehydratase: acnA (ACM0P6_10105). Then: Isocitrate <=> cis-Aconitate + H2O (R01900, EC 4.2.1.3). Catalysed by aconitate hydratase A / 2-methylisocitrate dehydratase: acnA. Alternatively: Citrate <=> Isocitrate (R01324, EC 4.2.1.3). Catalysed by aconitate hydratase A / 2-methylisocitrate dehydratase: acnA.
(3) Isocitrate => 2-Oxoglutarate. Isocitrate + NADP+ <=> Oxalosuccinate + NADPH + H+ (R01899, EC 1.1.1.42). Catalysed by isocitrate dehydrogenase: ACM0P6_08520. Then: Oxalosuccinate <=> 2-Oxoglutarate + CO2 (R00268, EC 1.1.1.42). Catalysed by isocitrate dehydrogenase: ACM0P6_08520. Alternatively: Isocitrate + NADP+ <=> 2-Oxoglutarate + CO2 + NADPH + H+ (R00267, EC 1.1.1.42). Catalysed by isocitrate dehydrogenase: ACM0P6_08520. Alternatively: Isocitrate + NAD+ <=> 2-Oxoglutarate + CO2 + NADH + H+ (R00709, EC 1.1.1.41). Catalysed by isocitrate dehydrogenase (NAD+): ACM0P6_13325.

[Ornithine biosynthesis, glutamate => ornithine (module M00028, complete in this genome)]
(1) L-Glutamate => N-Acetyl-L-glutamate. Acetyl-CoA + L-Glutamate <=> CoA + N-Acetyl-L-glutamate (R00259, EC 2.3.1.1). Catalysed by glutamate N-acetyltransferase / amino-acid N-acetyltransferase: argJ (ACM0P6_07725).
(2) N-Acetyl-L-glutamate => N-Acetyl-L-glutamate 5-phosphate. ATP + N-Acetyl-L-glutamate <=> ADP + N-Acetyl-L-glutamate 5-phosphate (R02649, EC 2.7.2.8). Catalysed by acetylglutamate kinase: argB (ACM0P6_12785).
(3) N-Acetyl-L-glutamate 5-phosphate => N-Acetyl-L-glutamate 5-semialdehyde. N-Acetyl-L-glutamate 5-semialdehyde + Orthophosphate + NADP+ <=> N-Acetyl-L-glutamate 5-phosphate + NADPH + H+ (R03443, EC 1.2.1.38). Catalysed by N-acetyl-gamma-glutamyl-phosphate reductase: argC (ACM0P6_12285).
(4) N-Acetyl-L-glutamate 5-semialdehyde => N-Acetylornithine. N-Acetylornithine + 2-Oxoglutarate <=> N-Acetyl-L-glutamate 5-semialdehyde + L-Glutamate (R02283, EC 2.6.1.11). Catalysed by acetylornithine/N-succinyldiaminopimelate aminotransferase: ACM0P6_07295.
(5) N-Acetylornithine => L-Ornithine. N-Acetylornithine + H2O <=> Acetate + L-Ornithine (R00669, EC 3.5.1.16). Catalysed by acetylornithine deacetylase: argE (ACM0P6_00645). Alternatively: N-Acetylornithine + L-Glutamate <=> L-Ornithine + N-Acetyl-L-glutamate (R02282, EC 2.3.1.35). Catalysed by glutamate N-acetyltransferase / amino-acid N-acetyltransferase: argJ.

[Leucine biosynthesis, 2-oxoisovalerate => 2-oxoisocaproate (module M00432, complete in this genome)]
(1) 3-Methyl-2-oxobutanoic acid + Acetyl-CoA => alpha-Isopropylmalate. alpha-Isopropylmalate + CoA <=> Acetyl-CoA + 3-Methyl-2-oxobutanoic acid + H2O (R01213, EC 2.3.3.13). Catalysed by 2-isopropylmalate synthase: ACM0P6_11875.
(2) alpha-Isopropylmalate => (2R,3S)-3-Isopropylmalate. alpha-Isopropylmalate <=> 2-Isopropylmaleate + H2O (R03968, EC 4.2.1.33). Catalysed by 3-isopropylmalate/(R)-2-methylmalate dehydratase large subunit: leuC (ACM0P6_05455); 3-isopropylmalate/(R)-2-methylmalate dehydratase small subunit: leuD (ACM0P6_05450). Then: (2R,3S)-3-Isopropylmalate <=> 2-Isopropylmaleate + H2O (R04001, EC 4.2.1.33). Catalysed by 3-isopropylmalate/(R)-2-methylmalate dehydratase large subunit: leuC; 3-isopropylmalate/(R)-2-methylmalate dehydratase small subunit: leuD.
(3) (2R,3S)-3-Isopropylmalate => 4-Methyl-2-oxopentanoate. (2R,3S)-3-Isopropylmalate + NAD+ <=> (2S)-2-Isopropyl-3-oxosuccinate + NADH + H+ (R04426, EC 1.1.1.85). Catalysed by 3-isopropylmalate dehydrogenase: leuB (ACM0P6_05445). Then: 4-Methyl-2-oxopentanoate + CO2 <=> (2S)-2-Isopropyl-3-oxosuccinate (R01652). Non-enzymatic.

[Isoleucine biosynthesis, pyruvate => 2-oxobutanoate (module M00535, partly present)]
(1) Pyruvate => (R)-2-Methylmalate. Reaction R07399. No gene is listed for this step.
(2) (R)-2-Methylmalate => 2-Methylmaleate. (R)-2-Methylmalate <=> 2-Methylmaleate + H2O (R03896, EC 4.2.1.35). Catalysed by 3-isopropylmalate/(R)-2-methylmalate dehydratase large subunit: leuC; 3-isopropylmalate/(R)-2-methylmalate dehydratase small subunit: leuD.
(3) 2-Methylmaleate => D-erythro-3-Methylmalate. 2-Methylmaleate + H2O <=> D-erythro-3-Methylmalate (R03898, EC 4.2.1.35). Catalysed by 3-isopropylmalate/(R)-2-methylmalate dehydratase large subunit: leuC; 3-isopropylmalate/(R)-2-methylmalate dehydratase small subunit: leuD.
(4) D-erythro-3-Methylmalate => 2-Oxobutanoate. 2-Oxobutanoate + CO2 + NADH + H+ <=> D-erythro-3-Methylmalate + NAD+ (R00994, EC 1.1.1.85). Catalysed by 3-isopropylmalate dehydrogenase: leuB.

[Further reactions]
  L-Aspartate => 4-Phospho-L-aspartate. ATP + L-Aspartate <=> ADP + 4-Phospho-L-aspartate (R00480, EC 2.7.2.4). Catalysed by aspartate kinase: ACM0P6_03550.
  4-Phospho-L-aspartate => L-Aspartate 4-semialdehyde. L-Aspartate 4-semialdehyde + Orthophosphate + NADP+ <=> 4-Phospho-L-aspartate + NADPH + H+ (R02291, EC 1.2.1.11). Catalysed by aspartate-semialdehyde dehydrogenase: ACM0P6_10315.
  Links 2-Oxoglutarate + L-Phenylalanine and L-Glutamate + Phenylpyruvate. L-Phenylalanine + 2-Oxoglutarate <=> Phenylpyruvate + L-Glutamate (R00694, EC 2.6.1.1). Catalysed by aspartate aminotransferase: ACM0P6_00390, ACM0P6_00655, ACM0P6_05590, ACM0P6_05595.
  Links 2-Oxoglutarate + L-Tyrosine and L-Glutamate + 3-(4-Hydroxyphenyl)pyruvate. L-Tyrosine + 2-Oxoglutarate <=> 3-(4-Hydroxyphenyl)pyruvate + L-Glutamate (R00734, EC 2.6.1.1). Catalysed by aspartate aminotransferase: ACM0P6_00390, ACM0P6_00655, ACM0P6_05590, ACM0P6_05595.
  2-Oxoglutarate => Succinyl-CoA. 2-Oxoglutarate + CoA + NAD+ <=> Succinyl-CoA + CO2 + NADH + H+ (R08549, EC 1.2.1.105). Catalysed by 2-oxoglutarate dehydrogenase E1 component: ACM0P6_10350; dihydrolipoyl dehydrogenase: lpdA (ACM0P6_04430), lpdA (ACM0P6_10360); 2-oxoglutarate dehydrogenase E2 component (dihydrolipoamide succinyltransferase): odhB (ACM0P6_10355).
  2-Oxoadipate => Glutaryl-CoA. 2-Oxoadipate + CoA + NAD+ <=> Glutaryl-CoA + CO2 + NADH + H+ (R01933, EC 1.2.1.-). Catalysed by dihydrolipoyl dehydrogenase: lpdA; 2-oxoglutarate dehydrogenase E2 component (dihydrolipoamide succinyltransferase): odhB.
  Pyruvate => Acetyl-CoA. Pyruvate + CoA + NAD+ <=> Acetyl-CoA + CO2 + NADH + H+ (R00209, EC 1.2.1.104). Catalysed by pyruvate dehydrogenase E1 component subunit alpha: pdhA (ACM0P6_04445); pyruvate dehydrogenase E1 component subunit beta: ACM0P6_04440; dihydrolipoyl dehydrogenase: lpdA; pyruvate dehydrogenase E2 component (dihydrolipoyllysine-residue acetyltransferase): ACM0P6_04435, ACM0P6_13765.
  (S)-2-Acetolactate => (R)-Acetoin. (S)-2-Acetolactate <=> (R)-Acetoin + CO2 (R02948, EC 4.1.1.5). Catalysed by acetolactate decarboxylase: budA (ACM0P6_07845).
  3-Methyl-2-oxobutanoic acid => 2-Methylpropanoyl-CoA. 3-Methyl-2-oxobutanoic acid + CoA + NAD+ <=> 2-Methylpropanoyl-CoA + CO2 + NADH + H+ (R01210, EC 1.2.1.25). Catalysed by dihydrolipoyl dehydrogenase: lpdA.
  2-Oxobutanoate <=> (S)-2-Aminobutanoate. (S)-2-Aminobutanoate + 2-Oxoglutarate <=> 2-Oxobutanoate + L-Glutamate (R10991, EC 2.6.1.42). Catalysed by branched-chain amino acid aminotransferase: ACM0P6_09510, ACM0P6_10475.
  (S)-3-Methyl-2-oxopentanoic acid => (S)-2-Methylbutanoyl-CoA. (S)-3-Methyl-2-oxopentanoic acid + CoA + NAD+ <=> (S)-2-Methylbutanoyl-CoA + CO2 + NADH + H+ (R03171, EC 1.2.1.25). Catalysed by dihydrolipoyl dehydrogenase: lpdA.
  Oxaloacetate <=> L-Aspartate. L-Aspartate + 2-Oxoglutarate <=> Oxaloacetate + L-Glutamate (R00355, EC 2.6.1.1). Catalysed by aspartate aminotransferase: ACM0P6_00390, ACM0P6_00655, ACM0P6_05590, ACM0P6_05595.
  alpha-Isopropylmalate => (2R,3S)-3-Isopropylmalate. (2R,3S)-3-Isopropylmalate <=> alpha-Isopropylmalate (R10170, EC 4.2.1.33). Catalysed by 3-isopropylmalate/(R)-2-methylmalate dehydratase large subunit: leuC; 3-isopropylmalate/(R)-2-methylmalate dehydratase small subunit: leuD.
  (2R,3S)-3-Isopropylmalate => 4-Methyl-2-oxopentanoate. (2R,3S)-3-Isopropylmalate + NAD+ <=> 4-Methyl-2-oxopentanoate + CO2 + NADH + H+ (R10052, EC 1.1.1.85). Catalysed by 3-isopropylmalate dehydrogenase: leuB.
  4-Methyl-2-oxopentanoate <=> L-Leucine. L-Leucine + 2-Oxoglutarate <=> 4-Methyl-2-oxopentanoate + L-Glutamate (R01090, EC 2.6.1.42). Catalysed by branched-chain amino acid aminotransferase: ACM0P6_09510, ACM0P6_10475.
  4-Methyl-2-oxopentanoate => 3-Methylbutanoyl-CoA. 4-Methyl-2-oxopentanoate + CoA + NAD+ <=> 3-Methylbutanoyl-CoA + CO2 + NADH + H+ (R01651, EC 1.2.1.25). Catalysed by dihydrolipoyl dehydrogenase: lpdA.
  2-(2'-Methylthio)ethylmalic acid <=> 3-(2'-Methylthio)ethylmalic acid (R08620, EC 4.2.1.170). Catalysed by 3-isopropylmalate/(R)-2-methylmalate dehydratase large subunit: leuC.
  Links 2-Oxo-5-methylthiopentanoic acid and Homomethionine. 2-Oxo-5-methylthiopentanoic acid + L-Amino acid <=> Homomethionine + 2-Oxo acid (R08622, EC 2.6.1.-). Catalysed by branched-chain amino acid aminotransferase: ACM0P6_09510, ACM0P6_10475.
  2-(3'-Methylthio)propylmalic acid <=> 3-(3'-Methylthio)propylmalic acid (R08624, EC 4.2.1.170). Catalysed by 3-isopropylmalate/(R)-2-methylmalate dehydratase large subunit: leuC.
  Links 2-Oxo-6-methylthiohexanoic acid and Dihomomethionine. 2-Oxo-6-methylthiohexanoic acid + L-Amino acid <=> Dihomomethionine + 2-Oxo acid (R08626, EC 2.6.1.-). Catalysed by branched-chain amino acid aminotransferase: ACM0P6_09510, ACM0P6_10475.
  2-(4'-Methylthio)butylmalic acid <=> 3-(4'-Methylthio)butylmalic acid (R08628, EC 4.2.1.170). Catalysed by 3-isopropylmalate/(R)-2-methylmalate dehydratase large subunit: leuC.
  2-(5'-Methylthio)pentylmalic acid <=> 3-(5'-Methylthio)pentylmalic acid (R08634, EC 4.2.1.170). Catalysed by 3-isopropylmalate/(R)-2-methylmalate dehydratase large subunit: leuC.
  2-(6'-Methylthio)hexylmalic acid <=> 3-(6'-Methylthio)hexylmalic acid (R08641, EC 4.2.1.170). Catalysed by 3-isopropylmalate/(R)-2-methylmalate dehydratase large subunit: leuC.
  2-(7'-Methylthio)heptylmalic acid <=> 3-(7'-Methylthio)heptylmalic acid (R08645, EC 4.2.1.170). Catalysed by 3-isopropylmalate/(R)-2-methylmalate dehydratase large subunit: leuC.

[Modules complete in this genome]
  Valine/isoleucine biosynthesis, pyruvate => valine / 2-oxobutanoate => isoleucine (M00019)
  Ornithine biosynthesis, glutamate => ornithine (M00028)
  Citrate cycle, first carbon oxidation, oxaloacetate => 2-oxoglutarate (M00010)
  Citrate cycle, second carbon oxidation, 2-oxoglutarate => oxaloacetate (M00011)
  Leucine biosynthesis, 2-oxoisovalerate => 2-oxoisocaproate (M00432)
  Pyruvate oxidation, pyruvate => acetyl-CoA (M00307)
